A KEGG organism pathway
Organism: Dyella sp. GSA-30 (Prokaryotes > Bacteria > other Gammaproteobacteria > Dyella)
Projected from a reference pathway through KEGG orthologs, so not all of it need apply to this organism.

Reaction sequence 1 (genes listed for only part of it)
Step 1: Nitrate => Nitrite. Nitrite + Acceptor + H2O <=> Nitrate + Reduced acceptor (R00798, EC 1.7.99.-). Catalysed by nitrate reductase (cytochrome): napA (DYGSA30_44180); nitrate reductase (cytochrome), electron transfer subunit: DYGSA30_44190. Alternatively: 2 Ferrocytochrome + Nitrate <=> 2 Ferricytochrome + Nitrite + H2O (R03071, EC 1.9.6.1). Catalysed by nitrate reductase (cytochrome): napA.
Step 2: Nitrite => Ammonia. Reaction R00787 or R05712. No gene is listed for this step.

This pathway is Nitrogen cycle - Dyella sp. GSA-30.
KEGG pathway dyg01310
Class: Pathway map

This map is essentially the same as map00910 Nitrogen metabolism, but an emphasis here is how chemical compounds are transformed as a biogeochemical cycle and how different microorganisms are involved in specific transformation processes represented by KEGG module M numbers. They include: nitrogen fixation of converting atmospheric nitrogen to ammonia by diazotrophs, such as Rhizobium and Klebsiella, nitrification or oxidation of ammonia to nitrite and nitrate by denitrifying bacteria, such as Nitrosospira, denitrification or reduction of nitrate ultimately to molecular nitrogen by denitrifying bacteria, such as Pseudomonas, dissimilatory nitrate reduction from nitrate to ammonia by many bacteria including Enterobacteria, and annamox or anaerobic ammonium oxidation for conversion of nitrite and ammonium ion directly to molecular nitrogen by certain Planctomycetota. In the nitrogen cycle, eukaryotes are involved only in the energy-consuming assimilatory nitrate reduction. More details of organism groups responsible for each transformation step can be viewed from Taxonomy mapping.
